AAA028G02Balanced (celawson87/reverseEcology), a genome-scale metabolic model of an organism or community that the file does not name: subsystems with one or two reactions (part 1 of 2)

- D-Glucosamine1-phosphate + Acetyl-CoA → CoA + H+ + N-Acetyl-D-glucosamine1-phosphate in the cytoplasm. Acetyl-CoA:D-glucosamine-1-phosphate N-acetyltransferase (EC 2.3.1.157, 2.3.1.4), encoded by AAA028G02_AnnotatedGenome.CDS.1670 and AAA028G02_AnnotatedGenome.CDS.1670.
Subsystem: Peptidoglycan Biosynthesis|UDP-N-acetylmuramate from Fructose-6-phosphate Biosynthesis|Sialic Acid Metabolism

- O-Acetyl-L-homoserine + H2S2O3 + trdrd → trdox + Homocysteine + Sulfite + Acetate in the cytoplasm. O-Acetyl-L-homoserine acetate-lyase (adding methanethiol) (EC 2.5.1.49), encoded by AAA028G02_AnnotatedGenome.CDS.1506.
- O-Acetyl-L-homoserine + H2S → H+ + Homocysteine + Acetate in the cytoplasm. O-Acetyl-L-homoserine acetate-lyase (adding methanethiol) (EC 2.5.1.49, 4.2.99.8, 4.2.99.10), encoded by AAA028G02_AnnotatedGenome.CDS.1506.
Subsystem: Sulfate assimilation|Methionine Biosynthesis

- TTP + Glucose-1-phosphate ⇌ PPi + dTDPglucose in the cytoplasm. dTTP:alpha-D-glucose-1-phosphate thymidylyltransferase (EC 2.7.7.24, 2.7.7.33), encoded by AAA028G02_AnnotatedGenome.CDS.1216.
- dTDPglucose → H2O + dTDP-4-oxo-6-deoxy-D-glucose in the cytoplasm. dTDPglucose 4,6-hydro-lyase (EC 4.2.1.46), encoded by AAA028G02_AnnotatedGenome.CDS.1908.
Subsystem: dTDP-rhamnose synthesis|Rhamnose containing glycans|linker unit-arabinogalactan synthesis

- H+ + H2O + met-L-ala-L ⇌ L-Methionine + L-Alanine in the cytoplasm. aminopeptidase, encoded by AAA028G02_AnnotatedGenome.CDS.2437 or AAA028G02_AnnotatedGenome.CDS.2071 or AAA028G02_AnnotatedGenome.CDS.2520.
Subsystem: Dehydrogenase complexes|Protein degradation

- NADH [cytoplasm] + NADP [cytoplasm] + 2 H+ [extracellular] ⇌ 2 H+ [cytoplasm] + NAD [cytoplasm] + NADPH [cytoplasm]. NAD(P) transhydrogenase (EC 1.6.1.1), encoded by unknown gene and (AAA028G02_AnnotatedGenome.CDS.2456 or AAA028G02_AnnotatedGenome.CDS.2457).
- NAD + NADPH ⇌ NADH + NADP in the cytoplasm. NADPH:NAD+ oxidoreductase (B-specific) (EC 1.6.1.1, 1.6.1.2), encoded by AAA028G02_AnnotatedGenome.CDS.2456 or AAA028G02_AnnotatedGenome.CDS.2457.
Subsystem: Phosphate metabolism|NAD and NADP cofactor biosynthesis global

- NAD + L-Malate ⇌ H+ + NADH + Oxaloacetate in the cytoplasm. (S)-malate:NAD+ oxidoreductase (EC 1.1.1.37), encoded by AAA028G02_AnnotatedGenome.CDS.2393.
Subsystem: Glyoxylate bypass

- Chorismate ⇌ Isochorismate in the cytoplasm. Chorismate hydroxymutase (EC 5.4.4.2, 5.4.99.6), encoded by AAA028G02_AnnotatedGenome.CDS.1459 or AAA028G02_AnnotatedGenome.CDS.1459.
Subsystem: Menaquinone and Phylloquinone Biosynthesis|Siderophore enterobactin biosynthesis and ferric enterbactin transport

- H+ + Glyceraldehyde3-phosphate + Pyruvate → CO2 + 1-deoxy-D-xylulose5-phosphate in the cytoplasm. 1-Deoxy-D-xylulose-5-phosphate pyruvate-lyase (carboxylating) (EC 2.2.1.7), encoded by AAA028G02_AnnotatedGenome.CDS.2029.
Subsystem: Nonmevalonate Branch of Isoprenoid Biosynthesis|Pyridoxin (Vitamin B6) Biosynthesis|Isoprenoid Biosynthesis

- 2-Phospho-D-glycerate ⇌ H2O + Phosphoenolpyruvate in the cytoplasm. 2-Phospho-D-glycerate hydro-lyase (EC 4.2.1.11), encoded by AAA028G02_AnnotatedGenome.CDS.1662.
Subsystem: Dehydrogenase complexes|Glycolysis and Gluconeogenesis, including Archaeal enzymes|Glycolysis and Gluconeogenesis|Entner-Doudoroff Pathway|Serine-glyoxylate cycle

- L-Arginine + H+ → CO2 + Agmatine in the cytoplasm. L-Arginine carboxy-lyase (EC 4.1.1.19), encoded by AAA028G02_AnnotatedGenome.CDS.1467.
- H+ + L-Lysine → CO2 + Cadaverine in the cytoplasm. L-Lysine carboxy-lyase (EC 4.1.1.18), encoded by AAA028G02_AnnotatedGenome.CDS.1467.
Subsystem: Acid resistance mechanisms|Polyamine Metabolism|Arginine and Ornithine Degradation

- NAD + L-Proline ⇌ H+ + NADH + 1-Pyrroline-5-carboxylate in the cytoplasm. L-Proline:NAD+ 5-oxidoreductase (EC 1.5.1.2), encoded by AAA028G02_AnnotatedGenome.CDS.1482.
- NADP + L-Proline ⇌ H+ + NADPH + 1-Pyrroline-5-carboxylate in the cytoplasm. L-Proline:NADP+ 5-oxidoreductase (EC 1.5.1.2), encoded by AAA028G02_AnnotatedGenome.CDS.1482.
Subsystem: Proline Synthesis|A Hypothetical Protein Related to Proline Metabolism|Proline, 4-hydroxyproline uptake and utilization

- NAD + 3-Phosphoglycerate ⇌ H+ + NADH + 3-Phosphonooxypyruvate in the cytoplasm. 3-Phospho-D-glycerate:NAD+ 2-oxidoreductase (EC 1.1.1.95), encoded by AAA028G02_AnnotatedGenome.CDS.1931 or AAA028G02_AnnotatedGenome.CDS.1426.
Subsystem: Glycine and Serine Utilization|Serine Biosynthesis|Pyridoxin (Vitamin B6) Biosynthesis

- H2O [cytoplasm] + ATP [cytoplasm] + Phosphate [extracellular] ⇌ H+ [cytoplasm] + 2 Phosphate [cytoplasm] + ADP [cytoplasm]. Orthophosphate-ABC transport (EC 3.6.3.27, 3.A.1.7.-, 7.3.2.1), encoded by AAA028G02_AnnotatedGenome.CDS.2511 and AAA028G02_AnnotatedGenome.CDS.2509 and AAA028G02_AnnotatedGenome.CDS.2510 and AAA028G02_AnnotatedGenome.CDS.2512.
Subsystem: High affinity phosphate transporter and control of PHO regulon|P uptake (cyanobacteria)|Phosphate metabolism

- H+ + 2 H2O + Phosphate + Quinolinate → Iminoaspartate + Glycerone-phosphate in the cytoplasm. quinolinate synthase (EC 2.5.1.72), encoded by AAA028G02_AnnotatedGenome.CDS.2075.
Subsystem: Quinolinic acid and its derivatives|YgfZ|Cobalt-zinc-cadmium resistance|NAD and NADP cofactor biosynthesis global|NAD regulation

- Peptidoglycan polymer (n-1 subunits) + Undecaprenyl-diphospho-N-acetylmuramoyl--N-acetylglucosamine-L-ala-D-glu-meso-2-6-diaminopimeloyl-D-ala-D-ala ⇌ Bactoprenyl diphosphate + Peptidoglycan polymer (n subunits) in the cytoplasm. Peptidoglycan subunit synthesis, encoded by AAA028G02_AnnotatedGenome.CDS.1772.
Subsystem: Peptidoglycan Biosynthesis|Type IV pilus|Peptidoglycan Biosynthesis 2

- ATP + 5'-Phosphoribosylformylglycinamidine ⇌ H+ + Phosphate + ADP + AIR in the cytoplasm. 2-(Formamido)-N1-(5-phosphoribosyl)acetamidine cyclo-ligase (EC 6.3.3.1), encoded by AAA028G02_AnnotatedGenome.CDS.1884.
- PPi + L-Glutamate + 5-Phosphoribosylamine → H2O + L-Glutamine + PRPP in the cytoplasm. 5-Phosphoribosylamine:pyrophosphate phosphoribosyltransferase (EC 2.4.2.14), encoded by AAA028G02_AnnotatedGenome.CDS.1883.
Subsystem: YgfZ|De Novo Purine Biosynthesis

- D-mannose-6-phosphate ⇌ D-Mannose1-phosphate in the cytoplasm. D-Mannose 6-phosphate 1,6-phosphomutase (EC 5.4.2.8), encoded by AAA028G02_AnnotatedGenome.CDS.2377 or AAA028G02_AnnotatedGenome.CDS.2467.
- D-Mannose1-phosphate + GDP ⇌ H+ + Phosphate + GDP-mannose in the cytoplasm. GDP:D-mannose-1-phosphate guanylyltransferase (EC 2.7.7.22), encoded by AAA028G02_AnnotatedGenome.CDS.2099.
Subsystem: Alginate metabolism|Mannose Metabolism|Perosamine Synthesis Vibrio

- H2S + O-Acetyl-L-serine → H+ + Acetate + L-Cysteine in the cytoplasm. O3-Acetyl-L-serine acetate-lyase (adding hydrogen sulfide) (EC 2.5.1.47, 2.5.1.65, 4.2.99.8), encoded by AAA028G02_AnnotatedGenome.CDS.2281.
Subsystem: Cysteine Biosynthesis

- CoA + NAD + 3-Oxo-2-methylpropanoate ⇌ NADH + CO2 + Propionyl-CoA in the cytoplasm. 2-Methyl-3-oxopropanoate:NAD+ oxidoreductase (CoA-propanoylating) (EC 1.2.1.27), encoded by AAA028G02_AnnotatedGenome.CDS.2504.
Subsystem: Inositol catabolism|Isobutyryl-CoA to Propionyl-CoA Module|Branched chain amino acid degradation regulons|Valine degradation

- ATP + NH3 + L-Glutamate → H+ + Phosphate + ADP + L-Glutamine in the cytoplasm. L-Glutamate:ammonia ligase (ADP-forming) (EC 6.3.1.2), encoded by AAA028G02_AnnotatedGenome.CDS.264 or AAA028G02_AnnotatedGenome.CDS.2059.
Subsystem: Glutamine, Glutamate, Aspartate and Asparagine Biosynthesis

- L-Glutamate ⇌ D-Glutamate in the cytoplasm. L-Glutamate racemase (EC 5.1.1.3), encoded by AAA028G02_AnnotatedGenome.CDS.2282.
Subsystem: Peptidoglycan Biosynthesis|Poly-gamma-glutamate biosynthesis|Peptidoglycan Biosynthesis 2|Glutamine, Glutamate, Aspartate and Asparagine Biosynthesis

- H+ + H2O + Deoxyadenosine → NH3 + Deoxyinosine in the cytoplasm. Deoxyadenosine aminohydrolase (EC 3.5.4.4), encoded by AAA028G02_AnnotatedGenome.CDS.2381.
- H+ + H2O + Adenosine → NH3 + Inosine in the cytoplasm. Adenosine aminohydrolase (EC 3.5.4.4), encoded by AAA028G02_AnnotatedGenome.CDS.2381.
Subsystem: Purine conversions|Menaquinone Biosynthesis via Futalosine

- NAD + Dihydrolipolprotein ⇌ H+ + NADH + Lipoylprotein in the cytoplasm. dihydrolipoylprotein:NAD+ oxidoreductase (EC 1.8.1.4), encoded by (AAA028G02_AnnotatedGenome.CDS.2187 and unknown genes or (AAA028G02_AnnotatedGenome.CDS.2187 and AAA028G02_AnnotatedGenome.CDS.2182).
- H+ + Glycine + Lipoylprotein → CO2 + S-Aminomethyldihydrolipoylprotein in the cytoplasm. glycine:lipoylprotein oxidoreductase (decarboxylating and (EC 1.4.4.2), encoded by AAA028G02_AnnotatedGenome.CDS.2182.
Subsystem: Glycine and Serine Utilization|Glycine cleavage system|Photorespiration (oxidative C2 cycle)

- L-Aspartate + Carbamoylphosphate → 2 H+ + Phosphate + N-Carbamoyl-L-aspartate in the cytoplasm. Carbamoyl-phosphate:L-aspartate carbamoyltransferase (EC 2.1.3.2), encoded by AAA028G02_AnnotatedGenome.CDS.2137.
- H+ + Orotidylic acid → CO2 + UMP in the cytoplasm. Orotidine-5'-phosphate carboxy-lyase (EC 4.1.1.23), encoded by AAA028G02_AnnotatedGenome.CDS.2143.
Subsystem: De Novo Pyrimidine Synthesis

- H2O + Phosphoribosyl-ATP → PPi + Phosphoribosyl-AMP in the cytoplasm. Phosphoribosyl-ATP pyrophosphohydrolase (EC 3.6.1.31), encoded by AAA028G02_AnnotatedGenome.CDS.2153 and AAA028G02_AnnotatedGenome.CDS.2300.
- H2O + Phosphoribosyl-AMP ⇌ phosphoribosylformiminoaicar-phosphate in the cytoplasm. 1-(5-phospho-D-ribosyl)-AMP 1,6-hydrolase (EC 3.5.4.19), encoded by AAA028G02_AnnotatedGenome.CDS.2153 and AAA028G02_AnnotatedGenome.CDS.2300.
Subsystem: YgfZ|Histidine Biosynthesis|Zinc regulated enzymes

- H+ [extracellular] + Nitrate [extracellular] ⇌ H+ [cytoplasm] + Nitrate [cytoplasm]. nitrate transport in via proton symport, encoded by AAA028G02_AnnotatedGenome.CDS.2243.
- 2 H+ [cytoplasm] + Menaquinol 8 [cytoplasm] + Nitrate [cytoplasm] ⇌ H2O [cytoplasm] + Menaquinone 8 [cytoplasm] + 2 H+ [extracellular] + Nitrite [cytoplasm]. Nitrate reductase (Menaquinol-8), encoded by AAA028G02_AnnotatedGenome.CDS.2245 and AAA028G02_AnnotatedGenome.CDS.2248 and AAA028G02_AnnotatedGenome.CDS.2246 and AAA028G02_AnnotatedGenome.CDS.2247.
Subsystem: Nitrate and nitrite ammonification

- ATP + L-Cysteine + 1-deoxy-D-xylulose5-phosphate + L-Tyrosine → PPi + H2O + L-Alanine + CO2 + 4-Hydroxy-benzylalcohol + AMP + 4-Methyl-5--2-phosphoethyl-thiazole in the cytoplasm. thiazole phosphate synthesis, encoded by AAA028G02_AnnotatedGenome.CDS.919 and unknown gene and AAA028G02_AnnotatedGenome.CDS.1340 and unknown genes.
Subsystem: Alanine biosynthesis|YgfZ|tRNA modification Bacteria|mcm5s2U biosynthesis in tRNA|Flavohaemoglobin|mnm5U34 biosynthesis bacteria|Fe-cluster assembly|tRNA modification yeast cytoplasmic|tRNA modification Archaea

- phosphoribosylformiminoaicar-phosphate ⇌ phosphoribulosylformimino-AICAR-phosphate in the cytoplasm. N-(5'-Phospho-D-ribosylformimino)-5-amino-1- (EC 5.3.1.16), encoded by AAA028G02_AnnotatedGenome.CDS.2297 or AAA028G02_AnnotatedGenome.CDS.2298.
Subsystem: Histidine Biosynthesis|Tryptophan synthesis

- ATP + Deoxyuridine ⇌ ADP + dUMP in the cytoplasm. ATP:deoxyuridine 5'-phosphotransferase (EC 2.7.1.21), encoded by AAA028G02_AnnotatedGenome.CDS.2161.
- ATP + Thymidine ⇌ ADP + dTMP in the cytoplasm. ATP:thymidine 5'-phosphotransferase (EC 2.7.1.21), encoded by AAA028G02_AnnotatedGenome.CDS.2161.
Subsystem: Folate Biosynthesis|Folate Biosynthesis (Phoenix Copy)|pyrimidine conversions

- H+ [extracellular] + K+ [cytoplasm] ⇌ H+ [cytoplasm] + K+ [extracellular]. potassium transport out via proton antiport (EC 2.A.37.-.-), encoded by AAA028G02_AnnotatedGenome.CDS.2026 or AAA028G02_AnnotatedGenome.CDS.2025.
Subsystem: Hyperosmotic potassium uptake|Potassium homeostasis

- H2O + O2 + L-Aspartate → Oxaloacetate + NH3 + H2O2 in the cytoplasm. L-Aspartic acid:oxygen oxidoreductase (deaminating) (EC 1.4.3.2, 1.4.3.16), encoded by AAA028G02_AnnotatedGenome.CDS.1494.
- O2 + L-Aspartate → H+ + Iminoaspartate + H2O2 in the cytoplasm. L-aspartate oxidase (EC 1.4.3.16), encoded by AAA028G02_AnnotatedGenome.CDS.1494.
Subsystem: YgfZ|NAD and NADP cofactor biosynthesis global|NAD regulation

- NAD + Pretyrosine → NADH + CO2 + L-Tyrosine in the cytoplasm. L-arogenate:NAD+ oxidoreductase (EC 1.3.1.43, 1.3.1.79), encoded by AAA028G02_AnnotatedGenome.CDS.2190.
- NADP + Pretyrosine → NADPH + CO2 + L-Tyrosine in the cytoplasm. L-arogenate:NAD+ oxidoreductase (EC 1.3.1.43, 1.3.1.78, 1.3.1.79), encoded by AAA028G02_AnnotatedGenome.CDS.2190.
Subsystem: Chorismate Synthesis|Phenylalanine and Tyrosine Branches from Chorismate

- CoA + H+ + L-Malate → Acetyl-CoA + H2O + Glyoxalate in the cytoplasm. L-Malate glyoxylate-lyase (CoA-acetylating) (EC 2.3.3.9, 4.1.3.2), encoded by AAA028G02_AnnotatedGenome.CDS.2502.
Subsystem: Photorespiration (oxidative C2 cycle)|Glyoxylate bypass|Glycolate, glyoxylate interconversions|Serine-glyoxylate cycle

- Isopentenyldiphosphate + Farnesyldiphosphate → PPi + Geranylgeranyl diphosphate in the cytoplasm. trans,trans-Farnesyl-diphosphate:isopentenyl-diphosphate (EC 2.5.1.29), encoded by AAA028G02_AnnotatedGenome.CDS.1443.
Subsystem: Archaeal lipids|Carotenoids|Polyprenyl Diphosphate Biosynthesis

- 2,3-Dihydroxy-isovalerate → H2O + 3-Methyl-2-oxobutanoate in the cytoplasm. 2,3-Dihydroxy-3-methylbutanoate hydro-lyase (EC 4.2.1.9), encoded by AAA028G02_AnnotatedGenome.CDS.1927.
- 2,3-Dihydroxy-3-methylvalerate → H2O + 3MOP in the cytoplasm. 2 3 Dihydroxy 3 methylpentanoate hydro lyase (EC 4.2.1.9), encoded by AAA028G02_AnnotatedGenome.CDS.1927.
Subsystem: Branched-Chain Amino Acid Biosynthesis

- H2O + O-Phospho-L-homoserine → H+ + L-Threonine + Phosphate in the cytoplasm. O-Phospho-L-homoserine phospho-lyase (adding water) (EC 4.2.3.1, 4.2.99.2), encoded by AAA028G02_AnnotatedGenome.CDS.2546.
- H2O + 4-(Phosphonooxy)-threonine → H+ + Phosphate + 4-Hydroxy-L-threonine in the cytoplasm. O-Phospho-4-hydroxy-L-threonine phospho-lyase (adding water) (EC 4.2.3.1), encoded by AAA028G02_AnnotatedGenome.CDS.2546.
Subsystem: Threonine and Homoserine Biosynthesis

- L-Glutamine + D-fructose-6-phosphate ⇌ L-Glutamate + D-Glucosamine phosphate in the cytoplasm. L-Glutamine:D-fructose-6-phosphate aminotransferase (hexose (EC 2.6.1.16), encoded by AAA028G02_AnnotatedGenome.CDS.2424.
Subsystem: UDP-N-acetylmuramate from Fructose-6-phosphate Biosynthesis|Formaldehyde assimilation: Ribulose monophosphate pathway|Sialic Acid Metabolism

- L-Aspartate + 2-Oxoglutarate ⇌ Oxaloacetate + L-Glutamate in the cytoplasm. L-Aspartate:2-oxoglutarate aminotransferase (EC 2.6.1.1), encoded by AAA028G02_AnnotatedGenome.CDS.2326.
- 2-Oxoglutarate + 4-Hydroxy-L-glutamate ⇌ L-Glutamate + 4-Hydroxy-2-oxoglutarate in the cytoplasm. 4-Hydroxy-L-glutamate:2-oxoglutarate aminotransferase (EC 2.6.1.23, 2.6.1.1), encoded by AAA028G02_AnnotatedGenome.CDS.2326.
Subsystem: Threonine and Homoserine Biosynthesis|Phenylalanine synthesis|Proline, 4-hydroxyproline uptake and utilization|Aminotransferases:Aromatic Pathway and More, A work in progress|Glutamine, Glutamate, Aspartate and Asparagine Biosynthesis

- Pyruvate + Acetaldehyde ⇌ 4-Hydroxy-2-oxovalerate in the cytoplasm. 4-hydroxy-2-oxopentanoate pyruvate-lyase (EC 4.1.3.39), encoded by AAA028G02_AnnotatedGenome.CDS.2564.
Subsystem: Biphenyl Degradation|Fermentations: Lactate|Central meta-cleavage pathway of aromatic compound degradation|Cinnamic Acid Degradation|Tryptophan catabolism|carbazol degradation cluster

- H2O + (R)-S-Lactoylglutathione → H+ + GSH + D-Lactate in the cytoplasm. S-(2-Hydroxyacyl)glutathione hydrolase (EC 3.1.2.6), encoded by AAA028G02_AnnotatedGenome.CDS.2120.
Subsystem: Methylglyoxal Metabolism|Glutathione-regulated potassium-efflux system and associated functions|Cobalt-zinc-cadmium resistance|Glutathione: Non-redox reactions

- L-Alanine ⇌ D-Alanine in the cytoplasm. L-Alanine racemase (EC 5.1.1.1), encoded by AAA028G02_AnnotatedGenome.CDS.2421.
Subsystem: Alanine biosynthesis|Pyruvate Alanine Serine Interconversions

- H+ + 1-(2-carboxyphenylamino)-1-deoxyribulose 5-phosphate → H2O + CO2 + Indoleglycerol phosphate in the cytoplasm. 1-(2-Carboxyphenylamino)-1-deoxy-D-ribulose-5-phosphate (EC 4.1.1.48), encoded by AAA028G02_AnnotatedGenome.CDS.2303.
Subsystem: Tryptophan synthesis

- H2O + Bactoprenyl diphosphate → H+ + Phosphate + Undecaprenylphosphate in the cytoplasm. Undecaprenyl-diphosphate phosphohydrolase (EC 3.6.1.27), encoded by AAA028G02_AnnotatedGenome.CDS.1561.
Subsystem: Teichoic and lipoteichoic acids biosynthesis

- CoA + ATP + Propionate ⇌ Phosphate + ADP + Propionyl-CoA in the cytoplasm. Propanoate:CoA ligase (ADP-forming) (EC 6.2.1.13), encoded by unknown gene and AAA028G02_AnnotatedGenome.CDS.1873.
Subsystem: Protein Acetylation and Deacetylation in Bacteria|Methylcitrate cycle|Propionate-CoA to Succinate Module

- ATP + GTP ⇌ AMP + Guanosine 5'-triphosphate,3'-diphosphate in the cytoplasm. ATP:GTP 3'-pyrophosphotransferase (EC 2.7.6.5), encoded by AAA028G02_AnnotatedGenome.CDS.2118.
Subsystem: Stringent Response, (p)ppGpp metabolism

- Homocysteine + 5-Methyltetrahydrofolate ⇌ L-Methionine + Tetrahydrofolate in the cytoplasm. 5-Methyltetrahydrofolate:L-homocysteine S-methyltransferase (EC 2.1.1.13, 2.1.1.14), encoded by AAA028G02_AnnotatedGenome.CDS.2170.
Subsystem: Methionine Biosynthesis|Carbon monoxide induced hydrogenase

- D-Ribulose5-phosphate ⇌ D-Xylulose5-phosphate in the cytoplasm. D-Ribulose-5-phosphate 3-epimerase (EC 5.1.3.1), encoded by AAA028G02_AnnotatedGenome.CDS.2152.
Subsystem: Calvin-Benson cycle|2-phosphoglycolate salvage|Pentose phosphate pathway

- 5-Dehydroquinate → H2O + 3-Dehydroshikimate in the cytoplasm. 3-Dehydroquinate hydro-lyase (EC 4.2.1.10), encoded by AAA028G02_AnnotatedGenome.CDS.2132.
Subsystem: Common Pathway For Synthesis of Aromatic Compounds (DAHP synthase to chorismate)|Chorismate Synthesis|Quinate degradation

- 6-hydroxymethyl dihydropterin + ABEE ⇌ H2O + Dihydropteroate in the cytoplasm. 2-Amino-4-hydroxy-6-hydroxymethyl-7,8-dihydropteridine:4- (EC 2.5.1.15), encoded by AAA028G02_AnnotatedGenome.CDS.1498.
- ABEE + 2-Amino-4-hydroxy-6-hydroxymethyl-7-8-dihydropteridinediphosphate → PPi + Dihydropteroate in the cytoplasm. 2-Amino-4-hydroxy-6-hydroxymethyl-7,8-dihydropteridine- (EC 2.5.1.15), encoded by AAA028G02_AnnotatedGenome.CDS.1498.
Subsystem: Folate Biosynthesis|Folate Biosynthesis (Phoenix Copy)|YgfZ

- Isocitrate ⇌ H2O + cis-Aconitate in the cytoplasm. isocitrate hydro-lyase (EC 4.2.1.3), encoded by unknown gene and AAA028G02_AnnotatedGenome.CDS.2028.
Subsystem: Biogenesis of c-type cytochromes|YgfZ|TCA Cycle|Glyoxylate bypass|Homogentisate pathway of aromatic compound degradation|Glyoxylate Synthesis|Propionate-CoA to Succinate Module|Serine-glyoxylate cycle

- H2O + CELB → 2 beta-D-Glucose in the cytoplasm. beta-D-Glucoside glucohydrolase (EC 3.2.1.21), encoded by AAA028G02_AnnotatedGenome.CDS.2627 or AAA028G02_AnnotatedGenome.CDS.1385.
Subsystem: Beta-Glucoside Metabolism

- H2O + dUTP → PPi + dUMP in the cytoplasm. dUTP nucleotidohydrolase (EC 3.6.1.19, 3.6.1.23), encoded by AAA028G02_AnnotatedGenome.CDS.2022.
Subsystem: Folate Biosynthesis|Folate Biosynthesis (Phoenix Copy)|Nucleoside triphosphate pyrophosphohydrolase MazG

- 6 H+ [cytoplasm] + 0.5 O2 [cytoplasm] + 2 Cytochrome c2+ [cytoplasm] ⇌ H2O [cytoplasm] + 4 H+ [extracellular] + 2 Cytochrome c3+ [cytoplasm]. cytochrome-c oxidase (H+/e- = 2) (EC 1.9.3.1, 1.9.3.1), encoded by unknown gene and AAA028G02_AnnotatedGenome.CDS.2086 and AAA028G02_AnnotatedGenome.CDS.2080 and AAA028G02_AnnotatedGenome.CDS.2079.
- 4 H+ + O2 + 4 Cytochrome c2+ ⇌ 2 H2O + 4 Cytochrome c3+ in the cytoplasm. Ferrocytochrome-c:oxygen oxidoreductase (EC 1.9.3.1), encoded by AAA028G02_AnnotatedGenome.CDS.2079 or AAA028G02_AnnotatedGenome.CDS.2080 or AAA028G02_AnnotatedGenome.CDS.2086.
Subsystem: Terminal cytochrome C oxidases|Terminal cytochrome C oxidases copy

- NADP + L-Malate → NADPH + CO2 + Pyruvate in the cytoplasm. (S)-Malate:NADP+ oxidoreductase(oxaloacetate-decarboxylating) (EC 1.1.1.38, 1.1.1.39, 1.1.1.40, 4.1.1.3), encoded by AAA028G02_AnnotatedGenome.CDS.1851.
- H+ + Oxaloacetate + GTP → CO2 + Phosphoenolpyruvate + GDP in the cytoplasm. GTP:oxaloacetate carboxy-lyase (transphosphorylating) (EC 4.1.1.32), encoded by AAA028G02_AnnotatedGenome.CDS.1414.
Subsystem: Pyruvate metabolism I: anaplerotic reactions, PEP

- NADP + 2 L-Glutamate ⇌ H+ + NADPH + L-Glutamine + 2-Oxoglutarate in the cytoplasm. L-Glutamate:NADP+ oxidoreductase (transaminating) (EC 1.4.1.13), encoded by unknown gene and AAA028G02_AnnotatedGenome.CDS.2310.
Subsystem: Glutamine, Glutamate, Aspartate and Asparagine Biosynthesis|Ammonia assimilation

- 2 H+ + Phosphate + Oxaloacetate ⇌ H2O + CO2 + Phosphoenolpyruvate in the cytoplasm. Orthophosphate:oxaloacetate carboxyl-lyase (phosphorylating) (EC 4.1.1.31), encoded by AAA028G02_AnnotatedGenome.CDS.1666.
Subsystem: Pyruvate metabolism I: anaplerotic reactions, PEP|Fermentations: Mixed acid|Serine-glyoxylate cycle

- UDP-N-acetylglucosamine ⇌ UDP-N-acetyl-D-galactosamine in the cytoplasm. UDP-N-acetyl-D-glucosamine 4-epimerase (EC 5.1.3.7), encoded by AAA028G02_AnnotatedGenome.CDS.2561 or AAA028G02_AnnotatedGenome.CDS.2563 or AAA028G02_AnnotatedGenome.CDS.1894.
- UDP-glucose ⇌ UDP-galactose in the cytoplasm. UDPglucose 4-epimerase (EC 5.1.3.2), encoded by AAA028G02_AnnotatedGenome.CDS.2561 or AAA028G02_AnnotatedGenome.CDS.2563 or AAA028G02_AnnotatedGenome.CDS.1894.
Subsystem: N-linked Glycosylation in Bacteria|Lactose and Galactose Uptake and Utilization|Lacto-N-Biose I and Galacto-N-Biose Metabolic Pathway|Rhamnose containing glycans|linker unit-arabinogalactan synthesis

- H+ + H2O + Cytidine → NH3 + Uridine in the cytoplasm. Cytidine aminohydrolase (EC 3.5.4.5), encoded by AAA028G02_AnnotatedGenome.CDS.2383.
- H+ + H2O + Deoxycytidine → NH3 + Deoxyuridine in the cytoplasm. Deoxycytidine aminohydrolase (EC 3.5.4.14, 3.5.4.5), encoded by AAA028G02_AnnotatedGenome.CDS.2383.
Subsystem: Murein hydrolase regulation and cell death|tRNA modification Bacteria|pyrimidine conversions

- ATP + D-Ribose ⇌ ADP + ribose-5-phosphate in the cytoplasm. ATP:D-ribose 5-phosphotransferase (EC 2.7.1.15), encoded by AAA028G02_AnnotatedGenome.CDS.1519.
- ADP + deoxyribose-5-phosphate ⇌ ATP + Thyminose in the cytoplasm. Deoxyribokinase (EC 2.7.1.15), encoded by AAA028G02_AnnotatedGenome.CDS.1519.
Subsystem: Deoxyribose and Deoxynucleoside Catabolism|D-ribose utilization

- H+ + Prephenate → H2O + CO2 + Phenylpyruvate in the cytoplasm. Prephenate hydro-lyase (decarboxylating) (EC 4.2.1.51, 4.2.1.91), encoded by AAA028G02_AnnotatedGenome.CDS.1807.
Subsystem: Phenylalanine and Tyrosine Branches from Chorismate

- NADP + Glycerol-3-phosphate ⇌ H+ + NADPH + Glycerone-phosphate in the cytoplasm. sn-Glycerol-3-phosphate:NADP+ 2-oxidoreductase (EC 1.1.1.261, 1.1.1.94), encoded by AAA028G02_AnnotatedGenome.CDS.1987.
- NAD + Glycerol-3-phosphate ⇌ H+ + NADH + Glycerone-phosphate in the cytoplasm. sn-Glycerol-3-phosphate:NAD+ 2-oxidoreductase (EC 1.1.1.8, 1.1.1.94, 1.1.1.261), encoded by AAA028G02_AnnotatedGenome.CDS.1987.
Subsystem: Glycerolipid and Glycerophospholipid Metabolism in Bacteria|Glutaredoxins|Glycerol and Glycerol-3-phosphate Uptake and Utilization

- PPi + UMP → PRPP + Uracil in the cytoplasm. UMP:pyrophosphate phosphoribosyltransferase (EC 2.4.2.9), encoded by (AAA028G02_AnnotatedGenome.CDS.2136 or AAA028G02_AnnotatedGenome.CDS.1852) and AAA028G02_AnnotatedGenome.CDS.2136.
Subsystem: De Novo Pyrimidine Synthesis|pyrimidine conversions

- HMG-CoA ⇌ Acetyl-CoA + Acetoacetate in the cytoplasm. (S)-3-Hydroxy-3-methylglutaryl-CoA acetoacetate-lyase (EC 4.1.3.4), encoded by AAA028G02_AnnotatedGenome.CDS.1648.
Subsystem: Leucine Degradation and HMG-CoA Metabolism|Branched chain amino acid degradation regulons|HMG CoA Synthesis

- Isovaleryl-CoA + Dihydrolipoamide ⇌ CoA + S-(3-Methylbutanoyl)-dihydrolipoamide-E in the cytoplasm. 3-methylbutanoyl-CoA:enzyme N6-(dihydrolipoyl)lysine (EC 2.3.1.168), encoded by AAA028G02_AnnotatedGenome.CDS.2069.
Subsystem: Dehydrogenase complexes|Lipoic acid metabolism|Leucine Degradation and HMG-CoA Metabolism|Isoleucine degradation|Branched chain amino acid degradation regulons|Valine degradation

- NAD + Glycerol ⇌ H+ + NADH + D-Glyceraldehyde in the cytoplasm. Glycerol:NAD+ oxidoreductase (EC 1.1.1.1, 1.1.1.2, 1.1.1.21, 1.1.1.72), encoded by AAA028G02_AnnotatedGenome.CDS.1532.
- NAD + Ethanol ⇌ H+ + NADH + Acetaldehyde in the cytoplasm. Ethanol:NAD+ oxidoreductase (EC 1.1.1.1, 1.1.1.71), encoded by AAA028G02_AnnotatedGenome.CDS.1532.
Subsystem: Fermentations: Lactate|Acetone Butanol Ethanol Synthesis|Glycerolipid and Glycerophospholipid Metabolism in Bacteria|Fermentations: Mixed acid

- SAICAR ⇌ Fumarate + AICAR in the cytoplasm. 1-(5'-Phosphoribosyl)-5-amino-4-(N-succinocarboxamide)-imidazole (EC 4.3.2.2), encoded by AAA028G02_AnnotatedGenome.CDS.1877.
- Adenylosuccinate ⇌ Fumarate + AMP in the cytoplasm. N6-(1,2-Dicarboxyethyl)AMP AMP-lyase (EC 4.3.2.2), encoded by AAA028G02_AnnotatedGenome.CDS.1877.
Subsystem: De Novo Purine Biosynthesis|Purine conversions

- CoA + H+ + ATP + Acetoacetate → PPi + AMP + Acetoacetyl-CoA in the cytoplasm. Acetoacetate:CoA ligase (AMP-forming) (EC 6.2.1.16), encoded by AAA028G02_AnnotatedGenome.CDS.2593 or ((AAA028G02_AnnotatedGenome.CDS.1644 or AAA028G02_AnnotatedGenome.CDS.2041) and unknown gene).
Subsystem: Leucine Degradation and HMG-CoA Metabolism|Branched chain amino acid degradation regulons|Polyhydroxybutyrate metabolism|Pterin metabolism 3|HMG CoA Synthesis

- Phosphate + NADP + L-Glutamate5-semialdehyde → NADPH + L-Glutamyl 5-phosphate in the cytoplasm. L-Glutamate-5-semialdehyde:NADP+ 5-oxidoreductase (phosphorylationg) (EC 1.2.1.41), encoded by AAA028G02_AnnotatedGenome.CDS.1923.
Subsystem: Proline Synthesis|YgfZ|Proline, 4-hydroxyproline uptake and utilization

- Chorismate + NH3 → H+ + H2O + Pyruvate + Anthranilate in the cytoplasm. Chorismate pyruvate-lyase (amino-accepting) (EC 4.1.3.27), encoded by AAA028G02_AnnotatedGenome.CDS.1802 and AAA028G02_AnnotatedGenome.CDS.2301.
- Chorismate + L-Glutamine → H+ + Pyruvate + L-Glutamate + Anthranilate in the cytoplasm. Chorismate pyruvate-lyase (amino-accepting) (EC 4.1.3.27), encoded by AAA028G02_AnnotatedGenome.CDS.1802 and AAA028G02_AnnotatedGenome.CDS.2301.
Subsystem: Pseudomonas quinolone signal PQS|Chorismate: Intermediate for synthesis of PAPA antibiotics, PABA, anthranilate, 3-hydroxyanthranilate and more.|Tryptophan synthesis

- H2O + 5-10-Methenyltetrahydrofolate ⇌ H+ + 10-Formyltetrahydrofolate in the cytoplasm. 5,10-Methenyltetrahydrofolate 5-hydrolase(decyclizing) (EC 3.5.4.9, 6.3.4.3), encoded by AAA028G02_AnnotatedGenome.CDS.1059 and AAA028G02_AnnotatedGenome.CDS.1059.
Subsystem: Folate Biosynthesis|Folate Biosynthesis (Phoenix Copy)|5-FCL-like protein|One-carbon metabolism by tetrahydropterines|Serine-glyoxylate cycle

- NAD + Dihydrolipoamide ⇌ H+ + NADH + Lipoamide in the cytoplasm. Dihydrolipoamide:NAD+ oxidoreductase (EC 1.8.1.4), encoded by AAA028G02_AnnotatedGenome.CDS.2070.
Subsystem: Dehydrogenase complexes|TCA Cycle|Pyruvate metabolism II: acetyl-CoA, acetogenesis from pyruvate